One subsystem of AGORA2 Streptococcus pneumoniae PCS8106, a genome-scale metabolic model of Streptococcus pneumoniae PCS8106, version 2.01: 18 reactions and 2 genes.

1. Hydrolysis of L-alanyl-L-aspartate, EC 3.4.11.23
   L-alanyl-L-aspartate + Water ⇌ L-alanine + L-aspartate  (cytosol)
   Genes: PCS8106_RS14465 or PCS8106_RS09770

2. Hydrolysis of L-alanyl-L-glutamine, EC 3.4.11.23
   L-alanyl-L-glutamine + Water ⇌ L-alanine + L-glutamine  (cytosol)
   Genes: PCS8106_RS14465 or PCS8106_RS09770

3. Hydrolysis of L-alanyl-L-glutamate, EC 3.4.11.23
   L-alanyl-L-glutamate + Water ⇌ L-alanine + L-glutamate  (cytosol)
   Genes: PCS8106_RS14465 or PCS8106_RS09770

4. Hydrolysis of L-alanylglycine, EC 3.4.11.23
   L-alanylglycine + Water ⇌ L-alanine + Glycine  (cytosol)
   Genes: PCS8106_RS14465 or PCS8106_RS09770

5. Hydrolysis of L-alanyl-L-histidine, EC 3.4.11.23
   L-alanyl-L-histidine + Water ⇌ L-alanine + L-histidine  (cytosol)
   Genes: PCS8106_RS14465 or PCS8106_RS09770

6. Hydrolysis of L-alanyl-L-leucine, EC 3.4.11.23
   L-alanyl-L-leucine + Water ⇌ L-alanine + L-leucine  (cytosol)
   Genes: PCS8106_RS14465 or PCS8106_RS09770

7. Hydrolysis of L-alanyl-L-threonine, EC 3.4.11.23
   L-alanyl-L-threonine + Water ⇌ L-alanine + L-threonine  (cytosol)
   Genes: PCS8106_RS14465 or PCS8106_RS09770

8. Hydrolysis of L-methionyl-L-alanine, EC 3.4.11.23
   Water + L-methionyl-L-alanine ⇌ L-alanine + L-methionine  (cytosol)
   Genes: PCS8106_RS14465 or PCS8106_RS09770

9. Hydrolysis of Glycyl-L-methionine, EC 3.4.11.23
   Glycyl-L-methionine + Water ⇌ Glycine + L-methionine  (cytosol)
   Genes: PCS8106_RS14465 or PCS8106_RS09770

10. Hydrolysis of Glycyl-L-asparagine, EC 3.4.11.23
   Glycyl-L-asparagine + Water ⇌ L-asparagine + Glycine  (cytosol)
   Genes: PCS8106_RS14465 or PCS8106_RS09770

11. Hydrolysis of Glycyl-L-aspartate, EC 3.4.11.23
   Glycyl-L-aspartate + Water ⇌ L-aspartate + Glycine  (cytosol)
   Genes: PCS8106_RS14465 or PCS8106_RS09770

12. Hydrolysis of Glycyl-L-glutamine, EC 3.4.11.23
   Glycyl-L-glutamine + Water ⇌ L-glutamine + Glycine  (cytosol)
   Genes: PCS8106_RS14465 or PCS8106_RS09770

13. Hydrolysis of Glycyl-L-glutamate, EC 3.4.11.23
   Glycyl-L-glutamate + Water ⇌ L-glutamate + Glycine  (cytosol)
   Genes: PCS8106_RS14465 or PCS8106_RS09770

14. Hydrolysis of Glycylleucine, EC 3.4.11.2
   Glycylleucine + Water ⇌ Glycine + L-leucine  (cytosol)
   Genes: PCS8106_RS14465 or PCS8106_RS09770

15. Hydrolysis of Glycylphenylalanine, EC 3.4.11.2
   Glycylphenylalanine + Water ⇌ Glycine + L-phenylalanine  (cytosol)
   Genes: PCS8106_RS14465 or PCS8106_RS09770

16. Hydrolysis of Prolylglycine, EC 3.4.13.18
   Glycylproline + Water ⇌ Glycine + L-proline  (cytosol)
   Genes: PCS8106_RS14465 or PCS8106_RS09770

17. Hydrolysis of Glycyl-L-tyrosine, EC 3.4.11.23
   Glycyl-L-tyrosine + Water ⇌ Glycine + L-tyrosine  (cytosol)
   Genes: PCS8106_RS14465 or PCS8106_RS09770

18. Gly-Cys aminopeptidase
   Gly-Cys + Water → L-cysteine + Glycine  (cytosol)
   Genes: PCS8106_RS14465 or PCS8106_RS09770

Genes: PCS8106_RS14465, PCS8106_RS09770

Subsystem: Peptide metabolism